# Pentose phosphate pathway - Rhodococcus sp. RDE2
KEGG pathway rhrd00030
Organism: Rhodococcus sp. RDE2 (Prokaryotes > Bacteria > Actinomycetota > Rhodococcus)
Derived from the reference map by orthology, which does not show that the pathway is active here.
Only part of this genome's gene assignments is listed here.
Class: Metabolism > Carbohydrate metabolism

Pentose phosphate pathway, oxidative phase, glucose-6P => ribulose-5P (module M00006, complete in this genome):
(1) beta-D-Glucose 6-phosphate => D-Glucono-1,5-lactone 6-phosphate. beta-D-Glucose 6-phosphate + NADP+ <=> D-Glucono-1,5-lactone 6-phosphate + NADPH + H+ (R02736, EC 1.1.1.363, 1.1.1.49). Catalysed by glucose-6-phosphate 1-dehydrogenase: zwf (RDE2_22240). Alternatively: beta-D-Glucose 6-phosphate + NAD+ <=> D-Glucono-1,5-lactone 6-phosphate + NADH + H+ (R10907, EC 1.1.1.363). Catalysed by glucose-6-phosphate 1-dehydrogenase: zwf.
(2) D-Glucono-1,5-lactone 6-phosphate => 6-Phospho-D-gluconate. D-Glucono-1,5-lactone 6-phosphate + H2O <=> 6-Phospho-D-gluconate (R02035, EC 3.1.1.31). Catalysed by 6-phosphogluconolactonase: pgl (RDE2_22220).
(3) 6-Phospho-D-gluconate => D-Ribulose 5-phosphate. 6-Phospho-D-gluconate + NADP+ <=> D-Ribulose 5-phosphate + CO2 + NADPH + H+ (R01528, EC 1.1.1.44). Catalysed by 6-phosphogluconate dehydrogenase: RDE2_27110. Alternatively: 6-Phospho-D-gluconate + NAD+ <=> D-Ribulose 5-phosphate + CO2 + NADH + H+ (R10221, EC 1.1.1.343). Catalysed by 6-phosphogluconate dehydrogenase: RDE2_27110.

Pentose phosphate pathway, non-oxidative phase, fructose-6P => ribose-5P (module M00007, complete in this genome):
(1) D-Fructose 6-phosphate + D-Glyceraldehyde 3-phosphate <=> D-Erythrose 4-phosphate + D-Xylulose 5-phosphate (R01067, EC 2.2.1.1). Catalysed by transketolase: RDE2_22260.
(2) D-Erythrose 4-phosphate + D-Fructose 6-phosphate <=> Sedoheptulose 7-phosphate + D-Glyceraldehyde 3-phosphate. Sedoheptulose 7-phosphate + D-Glyceraldehyde 3-phosphate <=> D-Erythrose 4-phosphate + D-Fructose 6-phosphate (R08575, EC 2.2.1.2). Catalysed by transaldolase: tal (RDE2_22250).
(3) Sedoheptulose 7-phosphate + D-Glyceraldehyde 3-phosphate <=> D-Ribose 5-phosphate + D-Xylulose 5-phosphate (R01641, EC 2.2.1.1). Catalysed by transketolase: RDE2_22260.
(4) D-Xylulose 5-phosphate <=> D-Ribulose 5-phosphate. Reaction R01529.
(5) D-Ribulose 5-phosphate <=> D-Ribose 5-phosphate. D-Ribose 5-phosphate <=> D-Ribulose 5-phosphate (R01056, EC 5.3.1.6). Catalysed by ribose 5-phosphate isomerase B: rpiB (RDE2_18300).

Pentose phosphate pathway (Pentose phosphate cycle) (module M00004, partly present):
(1) beta-D-Glucose 6-phosphate => D-Glucono-1,5-lactone 6-phosphate. Reaction R02736 (zwf), as in step 1 of module M00006. Alternatively: Reaction R10907 (zwf), as in step 1 of module M00006.
(2) D-Glucono-1,5-lactone 6-phosphate => 6-Phospho-D-gluconate. Reaction R02035 (pgl), as in step 2 of module M00006.
(3) 6-Phospho-D-gluconate => D-Ribulose 5-phosphate. Reaction R01528 (RDE2_27110), as in step 3 of module M00006. Alternatively: Reaction R10221 (RDE2_27110), as in step 3 of module M00006.
(4) D-Ribulose 5-phosphate <=> D-Xylulose 5-phosphate. Reaction R01529.
(5) From the product of step 3: D-Ribulose 5-phosphate <=> D-Ribose 5-phosphate. Reaction R01056 (rpiB), as in step 5 of module M00007.
(6) D-Ribose 5-phosphate + D-Xylulose 5-phosphate <=> Sedoheptulose 7-phosphate + D-Glyceraldehyde 3-phosphate. Reaction R01641 (RDE2_22260), as in step 3 of module M00007.
(7) Sedoheptulose 7-phosphate + D-Glyceraldehyde 3-phosphate <=> D-Erythrose 4-phosphate + D-Fructose 6-phosphate. Reaction R08575 (tal), as in step 2 of module M00007.
(8) D-Erythrose 4-phosphate + D-Xylulose 5-phosphate <=> D-Fructose 6-phosphate + D-Glyceraldehyde 3-phosphate. Reaction R01067 (RDE2_22260), as in step 1 of module M00007.
(9) D-Fructose 6-phosphate <=> alpha-D-Glucose 6-phosphate. alpha-D-Glucose 6-phosphate <=> D-Fructose 6-phosphate (R13199, EC 5.3.1.9). Catalysed by glucose-6-phosphate isomerase: pgi_1 (RDE2_10400), pgi_2 (RDE2_44210).
(10) alpha-D-Glucose 6-phosphate <=> beta-D-Glucose 6-phosphate (R02739, EC 5.3.1.9). Catalysed by glucose-6-phosphate isomerase: pgi_1, pgi_2.

Formaldehyde assimilation, ribulose monophosphate pathway (module M00345, partly present):
(1) D-Ribulose 5-phosphate + Formaldehyde <=> D-arabino-Hex-3-ulose 6-phosphate. Reaction R05338.
(2) D-arabino-Hex-3-ulose 6-phosphate <=> D-Fructose 6-phosphate. Reaction R05339.
(3) D-Fructose 6-phosphate => D-Fructose 1,6-bisphosphate. ATP + D-Fructose 6-phosphate <=> ADP + D-Fructose 1,6-bisphosphate (R00756, EC 2.7.1.11). Catalysed by 6-phosphofructokinase 2: RDE2_21980; ATP-dependent phosphofructokinase / diphosphate-dependent phosphofructokinase: pfkA (RDE2_31760).
(4) D-Fructose 1,6-bisphosphate <=> D-Glyceraldehyde 3-phosphate. D-Fructose 1,6-bisphosphate <=> Glycerone phosphate + D-Glyceraldehyde 3-phosphate (R01068, EC 4.1.2.13). Catalysed by fructose-bisphosphate aldolase, class II: RDE2_39690.

Further reactions:
* D-Ribose 5-phosphate <=> 5-Phospho-alpha-D-ribose 1-diphosphate. ATP + D-Ribose 5-phosphate <=> AMP + 5-Phospho-alpha-D-ribose 1-diphosphate (R01049, EC 2.7.6.1). Catalysed by ribose-phosphate pyrophosphokinase: prs (RDE2_11350).
* D-Xylulose 5-phosphate => D-Glyceraldehyde 3-phosphate. D-Xylulose 5-phosphate + Orthophosphate <=> Acetyl phosphate + D-Glyceraldehyde 3-phosphate + H2O (R01621, EC 4.1.2.9). Catalysed by xylulose-5-phosphate/fructose-6-phosphate phosphoketolase: xfp (RDE2_25910).
* D-Fructose 6-phosphate <=> D-Fructose 1,6-bisphosphate. Diphosphate + D-Fructose 6-phosphate <=> Orthophosphate + D-Fructose 1,6-bisphosphate (R00764, EC 2.7.1.90). Catalysed by ATP-dependent phosphofructokinase / diphosphate-dependent phosphofructokinase: pfkA.
* D-Fructose 1,6-bisphosphate => D-Fructose 6-phosphate. D-Fructose 1,6-bisphosphate + H2O <=> D-Fructose 6-phosphate + Orthophosphate (R00762, EC 3.1.3.11). Catalysed by fructose-1,6-bisphosphatase II: glpX (RDE2_12060).
* alpha-D-Glucose 6-phosphate <=> beta-D-Fructose 6-phosphate (R02740, EC 5.3.1.9). Catalysed by glucose-6-phosphate isomerase: pgi_1, pgi_2.
* D-Gluconic acid => 6-Phospho-D-gluconate. ATP + D-Gluconic acid <=> ADP + 6-Phospho-D-gluconate (R01737, EC 2.7.1.12). Catalysed by gluconokinase: aroK_2 (RDE2_41920).
* D-Ribose <=> D-Ribose 5-phosphate. ATP + D-Ribose <=> ADP + D-Ribose 5-phosphate (R01051, EC 2.7.1.15). Catalysed by ribokinase: rbsK (RDE2_06250).
* alpha-D-Ribose 1-phosphate <=> D-Ribose 5-phosphate (R01057, EC 5.4.2.2). Catalysed by phosphoglucomutase: pgm (RDE2_32660).
* Deoxyribose <=> 2-Deoxy-D-ribose 5-phosphate. 2-Deoxy-D-ribose 5-phosphate + ADP <=> Deoxyribose + ATP (R02750, EC 2.7.1.15). Catalysed by ribokinase: rbsK.

Modules complete in this genome:
* PRPP biosynthesis, ribose-5P => PRPP (M00005)
* Pentose phosphate pathway, oxidative phase, glucose-6P => ribulose-5P (M00006)
* Pentose phosphate pathway, non-oxidative phase, fructose-6P => ribose-5P (M00007)
